One subsystem of iMM904 (lolmomarchal/BMI_206_project), a genome-scale metabolic model of Saccharomyces cerevisiae S288C: 33 reactions and 25 genes.

1. amidase, EC 3.5.1.4
   4-guanidiniumylbutanamide(1+) + H2O -> 4-guanidinobutanoic acid + ammonium  (cytosol)
   Genes: HER2 [YMR293C] or AMD2 [YDR242W]

2. carbamoyl-phosphate synthase (glutamine-hydrolysing), EC 6.3.5.5
   2 ATP(4-) + L-glutamine + H2O + hydrogencarbonate -> 2 ADP(3-) + carbamoyl phosphate(2-) + L-glutamate(1-) + 2 hydron + phosphate  (cytosol)
   Genes: (CPA2 [YJR109C] and CPA1 [YOR303W]) or URA2 [YJL130C]

3. ornithine carbamoyltransferase, EC 2.1.3.3
   carbamoyl phosphate(2-) + L-ornithinium(1+) -> L-citrulline + hydron + phosphate  (cytosol)
   Genes: ARG3 [YJL088W]

4. argininosuccinate synthase, EC 6.3.4.5
   L-aspartate(1-) + ATP(4-) + L-citrulline <-> adenosine 5'-monophosphate(2-) + (N(omega)-L-arginino)succinate(1-) + hydron + diphosphate(3-)  (cytosol)
   Genes: ARG1 [YOL058W]

5. argininosuccinate lyase, EC 4.3.2.1
   (N(omega)-L-arginino)succinate(1-) <-> L-argininium(1+) + fumarate(2-)  (cytosol)
   Genes: ARG4 [YHR018C]

6. arginase, EC 3.5.3.1
   L-argininium(1+) + H2O -> L-ornithinium(1+) + carbamimidic acid  (cytosol)
   Genes: CAR1 [YPL111W]

7. Ornithine Decarboxylase, EC 4.1.1.17
   hydron + L-ornithinium(1+) -> CO2 + 1,4-butanediammonium  (cytosol)
   Genes: SPE1 [YKL184W]

8. spermidine synthase, EC 2.5.1.16
   S-adenosylmethioninaminium + 1,4-butanediammonium -> 5'-S-methyl-5'-thioadenosine + hydron + spermidine(3+)  (cytosol)
   Genes: SPE3 [YPR069C]

9. L-glutamate 5-semialdehyde dehydratase (spontaneous)
   L-glutamic 5-semialdehyde zwitterion <-> (S)-1-pyrroline-5-carboxylate + hydron + H2O  (cytosol)

10. glutamate-5-semialdehyde dehydrogenase, EC 1.2.1.41
   L-gamma-glutamyl phosphate(2-) + hydron + NADPH(4-) -> L-glutamic 5-semialdehyde zwitterion + NADP(3-) + phosphate  (cytosol)
   Genes: PRO2 [YOR323C]

11. glutamate 5 semialdehyde dehydrogenase, EC 1.2.1.41
   L-gamma-glutamyl phosphate(2-) + hydron + NADH(2-) -> L-glutamic 5-semialdehyde zwitterion + NAD(1-) + phosphate  (cytosol)
   Genes: PRO2 [YOR323C]

12. L hydroxyproline reductase NAD, EC 1.5.1.2
   (3R,5S)-1-pyrroline-3-hydroxy-5-carboxylate + 2 hydron + NADH(2-) -> trans-4-hydroxy-L-proline zwitterion + NAD(1-)  (cytosol)
   Genes: PRO3 [YER023W]

13. L hydroxyproline reductase NADP, EC 1.5.1.2
   (3R,5S)-1-pyrroline-3-hydroxy-5-carboxylate + 2 hydron + NADPH(4-) -> trans-4-hydroxy-L-proline zwitterion + NADP(3-)  (cytosol)
   Genes: PRO3 [YER023W]

14. pyrroline-5-carboxylate reductase, EC 1.5.1.2
   (S)-1-pyrroline-5-carboxylate + 2 hydron + NADPH(4-) -> NADP(3-) + L-proline  (cytosol)
   Genes: PRO3 [YER023W]

15. deoxyhypusine synthase cytosolicmitochondrial, EC 1.5.99.6
   H2O [cytosol] + spermidine(3+) [cytosol] + ubiquinone-6 [mitochondrion] -> trimethylenediaminium [cytosol] + 4-ammoniobutanal [cytosol] + ubiquinol-6 [mitochondrion]
   Genes: DYS1 [YHR068W]

16. spermine synthase, EC 2.5.1.22
   S-adenosylmethioninaminium + spermidine(3+) -> 5'-S-methyl-5'-thioadenosine + hydron + spermine(4+)  (cytosol)
   Genes: SPE4 [YLR146C]

17. ornithine transaminase, EC 2.6.1.13
   2-oxoglutarate(2-) + L-ornithinium(1+) -> L-glutamate(1-) + L-glutamic 5-semialdehyde zwitterion  (cytosol)
   Genes: CAR2 [YLR438W]

18. glutamate 5-kinase, EC 2.7.2.11
   ATP(4-) + L-glutamate(1-) -> ADP(3-) + L-gamma-glutamyl phosphate(2-)  (cytosol)
   Genes: PRO1 [YDR300C]

19. L erythro 4 Hydroxyglutamate2 oxoglutarate aminotransferase, EC 2.6.1.1
   2-oxoglutarate(2-) + L erythro 4 Hydroxyglutamate -> 4-hydroxy-2-oxoglutarate(2-) + L-glutamate(1-)  (cytosol)
   Genes: AAT2 [YLR027C]

20. L erythro 4 Hydroxyglutamate2 oxoglutarate aminotransferase peroxisomal, EC 2.6.1.1
   2-oxoglutarate(2-) + L erythro 4 Hydroxyglutamate -> 4-hydroxy-2-oxoglutarate(2-) + L-glutamate(1-)  (peroxisome)
   Genes: AAT2 [YLR027C]

21. L glutamate 5 semialdehyde dehydratase reversible mitochondrial
   L-glutamic 5-semialdehyde zwitterion <-> (S)-1-pyrroline-5-carboxylate + hydron + H2O  (mitochondrion)

22. L 4 hydroxyglutamate semialdehyde dehydrogenase mitochondrial, EC 1.5.1.12
   L-4-hydroxyglutamate semialdehyde zwitterion + H2O + NAD(1-) <-> L erythro 4 Hydroxyglutamate + 2 hydron + NADH(2-)  (mitochondrion)
   Genes: PUT2 [YHR037W]

23. L erythro 4 Hydroxyglutamate2 oxoglutarate aminotransferase mitochondrial, EC 2.6.1.1
   2-oxoglutarate(2-) + L erythro 4 Hydroxyglutamate -> 4-hydroxy-2-oxoglutarate(2-) + L-glutamate(1-)  (mitochondrion)
   Genes: AAT1 [YKL106W]

24. N acteylglutamate synthase mitochondrial, EC 2.3.1.1
   acetyl-CoA(4-) + L-glutamate(1-) -> N-acetyl-L-glutamate(2-) + coenzyme A(4-) + hydron  (mitochondrion)
   Genes: ARG7 [YMR062C] or ARG2 [YJL071W]

25. acetylglutamate kinase mitochondrial, EC 2.7.2.8
   N-acetyl-L-glutamate(2-) + ATP(4-) -> N-acetyl-L-gamma-glutamyl phosphate(3-) + ADP(3-)  (mitochondrion)
   Genes: ARG56 [YER069W]

26. N acetyl g glutamyl phosphate reductase irreversible mitochondrial, EC 1.2.1.38
   N-acetyl-L-gamma-glutamyl phosphate(3-) + hydron + NADPH(4-) -> 2-acetamido-5-oxopentanoate + NADP(3-) + phosphate  (mitochondrion)
   Genes: ARG56 [YER069W]

27. acteylornithine transaminase irreversible mitochondrial, EC 2.6.1.11
   2-acetamido-5-oxopentanoate + L-glutamate(1-) -> N(2)-acetyl-L-ornithine + 2-oxoglutarate(2-)  (mitochondrion)
   Genes: ARG8 [YOL140W]

28. ornithine transacetylase irreversible mitochondrial, EC 2.3.1.35
   N(2)-acetyl-L-ornithine + L-glutamate(1-) -> N-acetyl-L-glutamate(2-) + L-ornithinium(1+)  (mitochondrion)
   Genes: ARG7 [YMR062C]

29. L hydroxyproline dehydrogenase NADP mitochondrial, EC 1.5.1.12
   trans-4-hydroxy-L-proline zwitterion + NADP(3-) -> (3R,5S)-1-pyrroline-3-hydroxy-5-carboxylate + 2 hydron + NADPH(4-)  (mitochondrion)
   Genes: PUT2 [YHR037W]

30. L 1 pyrroline 3 hydroxy 5 carboxylate dehydrogenase, EC 1.5.1.12
   (3R,5S)-1-pyrroline-3-hydroxy-5-carboxylate + 2 H2O + NAD(1-) -> L erythro 4 Hydroxyglutamate + hydron + NADH(2-)  (mitochondrion)
   Genes: PUT2 [YHR037W]

31. L 1 Pyrroline 3 hydroxy 5 carboxylate spontaneous conversion to L 4 Hydroxyglutamate semialdehyde mitochondrial
   (3R,5S)-1-pyrroline-3-hydroxy-5-carboxylate + hydron + H2O <-> L-4-hydroxyglutamate semialdehyde zwitterion  (mitochondrion)

32. L hydroxyproline dehydrogenase NAD mitochondrial, EC 1.5.1.12
   trans-4-hydroxy-L-proline zwitterion + NAD(1-) -> (3R,5S)-1-pyrroline-3-hydroxy-5-carboxylate + 2 hydron + NADH(2-)  (mitochondrion)
   Genes: PUT2 [YHR037W]

33. proline oxidase NAD mitochondrial, EC 1.5.1.2, 1.5.99.8
   NAD(1-) + L-proline -> (S)-1-pyrroline-5-carboxylate + 2 hydron + NADH(2-)  (mitochondrion)
   Genes: PUT1 [YLR142W]

Genes: PUT2, ARG56, ARG7, ARG2, ARG8, HER2, AMD2, CAR1, ARG4, ARG1, CPA2, CPA1, URA2, DYS1, AAT2, AAT1, PRO2, PRO1, PRO3, ARG3, SPE1, CAR2, PUT1, SPE3, SPE4

Subsystem: Arginine and Proline Metabolism